One subsystem of filtered-Reactions.tbl (DriesClose/Validation-PaRMMoSaHN), a genome-scale metabolic model of an organism or community that the file does not name: 6 reactions and 4 genes.

1. ATP:acetate phosphotransferase, EC 2.7.2.1
   ATP + Acetate <-> ADP + Acetylphosphate  (cytosol)
   Genes: BPNJPA_08635

2. acetyl-CoA:phosphate acetyltransferase, EC 2.3.1.8
   Phosphate + Acetyl-CoA <-> CoA + Acetylphosphate  (cytosol)
   Genes: BPNJPA_08640

3. (S)-Lactate:NAD+ oxidoreductase, EC 1.1.1.27
   NAD + L-Lactate <-> Pyruvate + H+ + NADH  (cytosol)
   Genes: BPNJPA_02270

4. Acetyl-CoA:formate C-acetyltransferase, EC 2.3.1.54
   Pyruvate + CoA -> Formate + Acetyl-CoA  (cytosol)
   Genes: BPNJPA_11925

5. 3-Mercaptolactate:NAD+ oxidoreductase, EC 1.1.1.27
   NAD + 3-Mercaptolactate <-> H+ + NADH + Mercaptopyruvate  (cytosol)
   Genes: BPNJPA_02270

6. propanoyl-CoA:formate C-propanoyltransferase, EC 2.3.1.54
   CoA + 2-Oxobutyrate -> Formate + Propionyl-CoA  (cytosol)
   Genes: BPNJPA_11925

Subsystem: (S)-lactate fermentation to propanoate, acetate and hydrogen